Organism: Rattus norvegicus
Category: Metabolic

## Summary
A triglyceride (TG, triacylglycerol, TAG, or triacylglyceride) is an ester derived from glycerol and three fatty acids. Triglycerides are the main constituents of body fat in humans and other animals, as well as vegetable fat. They are also present in the blood to enable the bidirectional transference of adipose fat and blood glucose from the liver, and are a major component of human skin oils (Wikipedia). De novo biosynthesis of triglycerides is also known as the phosphatidic acid pathway, and it is mainly associated with the liver and adipose tissue. All membrane-localized enzymes are coloured dark green in the image. First, dihydroxyacetone phosphate (or glycerone phosphate) from glycolysis is used by the cytosolic enzyme glycerol-3-phosphate dehydrogenase [NAD(+)] to synthesize sn-glycerol 3-phosphate. Second, the mitochondrial outer membrane enzyme glycerol-3-phosphate acyltransferase esterifies an acyl-group to the sn-1 position of sn-glycerol 3-phosphate to form 1-acyl-sn-glycerol 3-phosphate (lysophosphatidic acid or LPA). The next three steps are localized to the endoplasmic reticulum membrane. The enzyme 1-acyl-sn-glycerol-3-phosphate acyltransferase converts LPA into phosphatidic acid (1,2-diacyl-sn-glycerol 3-phosphate) by esterifying an acyl-group to the sn-2 position of the glycerol backbone. Next, magnesium-dependent phosphatidate phosphatase catalyzes the conversion of phosphatidic acid into diacylglycerol. Last, the enzyme diacylglycerol O-acyltransferase synthesizes triacylglycerol from diacylglycerol and a fatty acyl-CoA.

## Proteins
Glycerol-3-phosphate dehydrogenase [NAD(+)] (Gpd1l, D3ZAP9); Glycerol-3-phosphate acyltransferase 2, mitochondrial (Gpat2, D3ZI76); 1-acylglycerol-3-phosphate O-acyltransferase 1; Lipin 2; Diacylglycerol O-acyltransferase 1 (Dgat1, Q9ERM3)

## Metabolites
Coenzyme A; DG(21:0/10:0/0:0); Decanoyl-CoA; Dihydroxyacetone phosphate; Glycerol 3-phosphate; Heneicosanoyl-CoA; Hydrogen Ion; LPA(21:0/0:0); NAD; NADH; PA(21:0/10:0); Phosphate; TG(21:0/10:0/10:0); Water

## Reactions
1. NADH + Dihydroxyacetone phosphate + Hydrogen Ion => NAD + Glycerol 3-phosphate; catalysed by Glycerol-3-phosphate dehydrogenase [NAD(+)], cytoplasmic (Gpd1l)
2. Heneicosanoyl-CoA + Glycerol 3-phosphate => Coenzyme A + LPA(21:0/0:0); catalysed by Glycerol-3-phosphate acyltransferase 2, mitochondrial (Gpat2)
3. Transport: LPA(21:0/0:0) [Mitochondrial Outer Membrane] => LPA(21:0/0:0) [Endoplasmic Reticulum Membrane]
4. LPA(21:0/0:0) + Decanoyl-CoA => Coenzyme A + PA(21:0/10:0); catalysed by 1-acylglycerol-3-phosphate O-acyltransferase 1
5. Water + PA(21:0/10:0) => DG(21:0/10:0/0:0) + Phosphate; catalysed by Lipin 2
6. DG(21:0/10:0/0:0) + Decanoyl-CoA => Coenzyme A + TG(21:0/10:0/10:0); catalysed by Diacylglycerol O-acyltransferase (Dgat1)

## Linked pathways
Glycolysis via Dihydroxyacetone phosphate

Pathway: De Novo Triacylglycerol Biosynthesis TG(21:0/10:0/10:0) (SMP0104638, PW105679)